Purine synthesis in Salmonella enterica subsp enterica serovar Hadar str 2012K 0272
Subsystem of AGORA2 Salmonella enterica subsp enterica serovar Hadar str 2012K 0272, a genome-scale metabolic model of Salmonella enterica subsp enterica serovar Hadar str 2012K 0272, version 2.01. It holds 13 reactions and 14 genes.

1. adenylsuccinate lyase (ADSL1r), EC 4.3.2.2
   N6-(1,2-Dicarboxyethyl)-AMP ⇌ AMP + Fumarate  (cytosol)
   Genes: (L092_RS0109720 or WP_000423763.1) or (L092_RS0109720 or WP_000423763.1)

2. adenylosuccinate lyase (ADSL2r), EC 4.3.2.2
   (S)-2-[5-Amino-1-(5-phospho-D-ribosyl)imidazole-4-carboxamido]succinate ⇌ 5-Amino-1-(5-Phospho-D-ribosyl)imidazole-4-carboxamide + Fumarate  (cytosol)
   Genes: (WP_000423763.1 or L092_RS0109720) or (L092_RS0109720 or WP_000423763.1)

3. Phosphoribosylaminoimidazolecarboxamide Formyltransferase (AICART), EC 2.1.2.3
   10-Formyltetrahydrofolate + 5-Amino-1-(5-Phospho-D-ribosyl)imidazole-4-carboxamide ⇌ 5-Formamido-1-(5-phospho-D-ribosyl)imidazole-4-carboxamide + 5,6,7,8-Tetrahydrofolate  (cytosol)
   Genes: 1328328.3.2383_12.peg

4. IMP Cyclohydrolase (IMPC), EC 2.1.2.3, 3.5.4.10
   H2O + IMP ⇌ 5-Formamido-1-(5-phospho-D-ribosyl)imidazole-4-carboxamide  (cytosol)
   Genes: 1328328.3.2383_12.peg

5. Glutamine Phosphoribosyldiphosphate Amidotransferase (GLUPRT), EC 2.4.2.14
   L-glutamine + H2O + 5-Phospho-alpha-D-ribose 1-diphosphate → L-glutamate + Diphosphate + 5-Phospho-beta-D-ribosylamine  (cytosol)
   Genes: 1328328.3.3480.peg

6. phosphoribosylglycinamide synthetase (PRAGS), EC 6.3.4.13
   ATP + Glycine + 5-Phospho-beta-D-ribosylamine → ADP + N1-(5-Phospho-D-ribosyl)glycinamide + H+ + phosphate  (cytosol)
   Genes: 1328328.3.2384.peg

7. phosphoribosylglycinamide formyltransferase, irreversible (GARFTi), EC 2.1.2.2
   10-Formyltetrahydrofolate + N1-(5-Phospho-D-ribosyl)glycinamide → N2-Formyl-N1-(5-phospho-D-ribosyl)glycinamide + H+ + 5,6,7,8-Tetrahydrofolate  (cytosol)
   Genes: 1328328.3.2613_4.peg or 1328328.3.3327_3.peg

8. Phosphoribosylformylglycinamidine Synthase (PRFGS), EC 6.3.5.3
   ATP + N2-Formyl-N1-(5-phospho-D-ribosyl)glycinamide + L-glutamine + H2O → ADP + 2-(Formamido)-N1-(5-phospho-D-ribosyl)acetamidine + L-glutamate + H+ + phosphate  (cytosol)
   Genes: 1328328.3.380_5_6.peg or 1328328.3.380_5_6.peg

9. phosphoribosylaminoimidazole synthase (PRAIS), EC 6.3.3.1
   ATP + 2-(Formamido)-N1-(5-phospho-D-ribosyl)acetamidine → ADP + 5-amino-1-(5-phospho-D-ribosyl)imidazole + 2 H+ + phosphate  (cytosol)
   Genes: 1328328.3.3328_8.peg

10. Phosphoribosylaminoimidazole carboxylase (AIRC4), EC 4.1.1.21
   5-amino-1-(5-phospho-D-ribosyl)imidazole + ATP + Bicarbonate → 5-amino-1-(5-phospho-D-ribosyl)imidazole-4-carboxylate + ADP + H+ + phosphate  (cytosol)
   Genes: 1328328.3.4656_9.peg

11. phosphoribosylaminoimidazolesuccinocarboxamide synthase (PRASCSi), EC 6.3.2.6
   5-amino-1-(5-phospho-D-ribosyl)imidazole-4-carboxylate + L-aspartate + ATP → (S)-2-[5-Amino-1-(5-phospho-D-ribosyl)imidazole-4-carboxamido]succinate + ADP + H+ + phosphate  (cytosol)
   Genes: 1328328.3.3343_10.peg

12. GAR transformylase-T (GART), EC 2.1.2.-
   ATP + Formate + N1-(5-Phospho-D-ribosyl)glycinamide → ADP + N2-Formyl-N1-(5-phospho-D-ribosyl)glycinamide + H+ + phosphate  (cytosol)
   Genes: L092_RS0113065 or WP_000173429.1

13. Insosine Kinase (INSK), EC 2.7.1.73
   ATP + Inosine → ADP + H+ + IMP  (cytosol)
   Genes: L092_RS0123220